Metabolic pathways - Shewanella bicestrii (part 4 of 8)
KEGG pathway sbj01100
Organism: Shewanella bicestrii (Prokaryotes > Bacteria > other Gammaproteobacteria > Shewanella)
The steps and any description are KEGG's general ones. This genome's genes are matched to them by orthology.

Glycine cleavage system (module M00621, complete in this genome):
(4) From the substrate of step 2: Glycine + Tetrahydrofolate <=> Ammonia + 5,10-Methylenetetrahydrofolate. Glycine + Tetrahydrofolate + NAD+ <=> 5,10-Methylenetetrahydrofolate + Ammonia + CO2 + NADH + H+ (R01221, EC 1.4.1.27). Catalysed by glycine cleavage system P protein (glycine dehydrogenase): CF168_03295; dihydrolipoyl dehydrogenase: lpdA; glycine cleavage system T protein (aminomethyltransferase): gcvT; glycine cleavage system H protein: gcvH (CF168_03290).

Leucine biosynthesis, 2-oxoisovalerate => 2-oxoisocaproate (module M00432, complete in this genome):
(1) 3-Methyl-2-oxobutanoic acid + Acetyl-CoA <=> alpha-Isopropylmalate. alpha-Isopropylmalate + CoA <=> Acetyl-CoA + 3-Methyl-2-oxobutanoic acid + H2O (R01213, EC 2.3.3.13). Catalysed by 2-isopropylmalate synthase: CF168_01920.
(2) alpha-Isopropylmalate => (2R,3S)-3-Isopropylmalate. alpha-Isopropylmalate <=> 2-Isopropylmaleate + H2O (R03968, EC 4.2.1.33). Catalysed by 3-isopropylmalate/(R)-2-methylmalate dehydratase large subunit: leuC (CF168_01930); 3-isopropylmalate/(R)-2-methylmalate dehydratase small subunit: leuD (CF168_01935). Then: (2R,3S)-3-Isopropylmalate <=> 2-Isopropylmaleate + H2O (R04001, EC 4.2.1.33). Catalysed by 3-isopropylmalate/(R)-2-methylmalate dehydratase large subunit: leuC; 3-isopropylmalate/(R)-2-methylmalate dehydratase small subunit: leuD.
(3) (2R,3S)-3-Isopropylmalate <=> 4-Methyl-2-oxopentanoate. (2R,3S)-3-Isopropylmalate + NAD+ <=> (2S)-2-Isopropyl-3-oxosuccinate + NADH + H+ (R04426, EC 1.1.1.85). Catalysed by 3-isopropylmalate dehydrogenase: leuB (CF168_01925). Then: 4-Methyl-2-oxopentanoate + CO2 <=> (2S)-2-Isopropyl-3-oxosuccinate (R01652). Non-enzymatic.

dTDP-L-Rha biosynthesis, Glc-1P => dTDP-L-Rha (module M00793, complete in this genome):
(1) D-Glucose 1-phosphate <=> dTDP-glucose. dTTP + D-Glucose 1-phosphate <=> Diphosphate + dTDP-glucose (R02328, EC 2.7.7.24). Catalysed by glucose-1-phosphate thymidylyltransferase: rfbA (CF168_13990).
(2) dTDP-glucose <=> dTDP-4-oxo-6-deoxy-D-glucose. dTDP-glucose <=> dTDP-4-oxo-6-deoxy-D-glucose + H2O (R06513, EC 4.2.1.46). Catalysed by dTDP-glucose 4,6-dehydratase: rfbB (CF168_13905), rfbB (CF168_13995).
(3) dTDP-4-oxo-6-deoxy-D-glucose <=> dTDP-4-dehydro-beta-L-rhamnose (R06514, EC 5.1.3.13). Catalysed by dTDP-4-dehydrorhamnose 3,5-epimerase: rfbC (CF168_13885).
(4) dTDP-4-dehydro-beta-L-rhamnose <=> dTDP-L-rhamnose. dTDP-L-rhamnose + NADP+ <=> dTDP-4-dehydro-beta-L-rhamnose + NADPH + H+ (R02777, EC 1.1.1.133). Catalysed by dTDP-4-dehydrorhamnose reductase: CF168_02250, rfbD (CF168_06935).

Glycogen biosynthesis, glucose-1P => glycogen/starch (module M00854, complete in this genome):
(1) D-Glucose 1-phosphate <=> UDP-glucose. UTP + D-Glucose 1-phosphate <=> Diphosphate + UDP-glucose (R00289, EC 2.7.7.9). Catalysed by UTP--glucose-1-phosphate uridylyltransferase: galU (CF168_06985).
(2) UDP-glucose <=> Amylose. Reaction R00292. No gene is listed for this step.
(3) From the substrate of step 1: D-Glucose 1-phosphate <=> ADP-glucose. ATP + D-Glucose 1-phosphate <=> Diphosphate + ADP-glucose (R00948, EC 2.7.7.27). Catalysed by glucose-1-phosphate adenylyltransferase: glgC (CF168_06245).
(4) ADP-glucose <=> Amylose. ADP-glucose + Amylose <=> ADP + Amylose (R02421, EC 2.4.1.21). Catalysed by starch synthase: CF168_06250.
(5) Amylose <=> Starch (R02110, EC 2.4.1.18). Catalysed by 1,4-alpha-glucan branching enzyme: CF168_06230.

Lipoic acid biosynthesis, plants and bacteria, octanoyl-ACP => dihydrolipoyl-E2/H (module M00881, complete in this genome):
(1) Octanoyl-[acp] <=> [Lipoyl-carrier protein E2]-N6-octanoyl-L-lysine. Octanoyl-[acp] + Lipoyl-carrier protein E2 <=> [Lipoyl-carrier protein E2]-N6-octanoyl-L-lysine + Acyl-carrier protein (R12427, EC 2.3.1.181). Catalysed by lipoyl(octanoyl) transferase: CF168_15840.
(2) [Lipoyl-carrier protein E2]-N6-octanoyl-L-lysine <=> Enzyme N6-(dihydrolipoyl)lysine. [Lipoyl-carrier protein E2]-N6-octanoyl-L-lysine + [Fe-S] cluster scaffold protein carrying a [4Fe-4S]2+ cluster + 2 S-Adenosyl-L-methionine + 2 Reduced [2Fe-2S] ferredoxin + 8 H+ <=> Enzyme N6-(dihydrolipoyl)lysine + [Fe-S] cluster scaffold protein + 2 Hydrogen sulfide + 4 Fe2+ + 2 L-Methionine + 2 5'-Deoxyadenosine + 2 Oxidized [2Fe-2S] ferredoxin (R12423, EC 2.8.1.8). Catalysed by lipoyl synthase: lipA (CF168_15845).
(3) From the substrate of step 1: Octanoyl-[acp] <=> [Glycine cleavage system H]-N6-octanoyl-L-lysine. Octanoyl-[acp] + Glycine cleavage system H <=> [Glycine cleavage system H]-N6-octanoyl-L-lysine + Acyl-carrier protein (R12428, EC 2.3.1.181). Catalysed by lipoyl(octanoyl) transferase: CF168_15840.
(4) [Glycine cleavage system H]-N6-octanoyl-L-lysine <=> Dihydrolipoylprotein. [Glycine cleavage system H]-N6-octanoyl-L-lysine + [Fe-S] cluster scaffold protein carrying a [4Fe-4S]2+ cluster + 2 S-Adenosyl-L-methionine + 2 Reduced [2Fe-2S] ferredoxin + 8 H+ <=> Dihydrolipoylprotein + [Fe-S] cluster scaffold protein + 2 Hydrogen sulfide + 4 Fe2+ + 2 L-Methionine + 2 5'-Deoxyadenosine + 2 Oxidized [2Fe-2S] ferredoxin (R12424, EC 2.8.1.8). Catalysed by lipoyl synthase: lipA.

UDP-MurNAc biosynthesis, anhMurNAc => UDP-MurNAc (module M00996, complete in this genome):
(1) 1,6-Anhydro-N-acetyl-beta-muramate <=> N-Acetylmuramic acid 6-phosphate. ATP + 1,6-Anhydro-N-acetyl-beta-muramate + H2O <=> ADP + N-Acetylmuramic acid 6-phosphate (R12755, EC 2.7.1.170). Catalysed by anhydro-N-acetylmuramic acid kinase: CF168_05550.
(2) N-Acetylmuramic acid 6-phosphate <=> N-Acetylmuramate. N-Acetylmuramic acid 6-phosphate + H2O <=> N-Acetylmuramate + Orthophosphate (R11785, EC 3.1.3.105). Catalysed by N-acetyl-D-muramate 6-phosphate phosphatase: CF168_10840.
(3) N-Acetylmuramate <=> N-Acetylmuramic acid alpha-1-phosphate. N-Acetylmuramate + ATP <=> N-Acetylmuramic acid alpha-1-phosphate + ADP (R11024, EC 2.7.1.221). Catalysed by N-acetylmuramate 1-kinase: CF168_04740.
(4) N-Acetylmuramic acid alpha-1-phosphate <=> UDP-N-acetylmuramate. N-Acetylmuramic acid alpha-1-phosphate + UTP <=> UDP-N-acetylmuramate + Diphosphate (R11025, EC 2.7.7.99). Catalysed by N-acetyl-alpha-D-muramate 1-phosphate uridylyltransferase: CF168_04745.

Serine biosynthesis, glycerate-3P => serine (module M00020, complete in this genome):
(1) 3-Phospho-D-glycerate <=> 3-Phosphonooxypyruvate. 3-Phospho-D-glycerate + NAD+ <=> 3-Phosphonooxypyruvate + NADH + H+ (R01513, EC 1.1.1.95). Catalysed by D-3-phosphoglycerate dehydrogenase / 2-oxoglutarate reductase: CF168_03725.
(2) 3-Phosphonooxypyruvate <=> O-Phospho-L-serine. O-Phospho-L-serine + 2-Oxoglutarate <=> 3-Phosphonooxypyruvate + L-Glutamate (R04173, EC 2.6.1.52). Catalysed by phosphoserine aminotransferase: CF168_10825.
(3) O-Phospho-L-serine <=> L-Serine. O-Phospho-L-serine + H2O <=> L-Serine + Orthophosphate (R00582, EC 3.1.3.3). Catalysed by phosphoserine phosphatase: serB (CF168_15505).

Phenylalanine biosynthesis, chorismate => phenylpyruvate => phenylalanine (module M00024, complete in this genome):
(1) Chorismate <=> Prephenate (R01715, EC 5.4.99.5). Catalysed by chorismate mutase / prephenate dehydratase: CF168_05815; chorismate mutase / prephenate dehydrogenase: tyrA (CF168_05790).
(2) Prephenate <=> Phenylpyruvate. Prephenate <=> Phenylpyruvate + H2O + CO2 (R01373, EC 4.2.1.51). Catalysed by chorismate mutase / prephenate dehydratase: CF168_05815.
(3) Phenylpyruvate <=> L-Phenylalanine. L-Phenylalanine + 2-Oxoglutarate <=> Phenylpyruvate + L-Glutamate (R00694, EC 2.6.1.1, 2.6.1.57, 2.6.1.9). Catalysed by aspartate aminotransferase: CF168_10820; histidinol-phosphate aminotransferase: CF168_11465; aromatic-amino-acid transaminase: CF168_10150.

Proline biosynthesis, glutamate => proline (module M00015, complete in this genome):
(1) L-Glutamate <=> L-Glutamyl 5-phosphate. ATP + L-Glutamate <=> ADP + L-Glutamyl 5-phosphate (R00239, EC 2.7.2.11). Catalysed by glutamate 5-kinase: CF168_16030, proB (CF168_20460).
(2) L-Glutamyl 5-phosphate <=> L-Glutamate 5-semialdehyde. L-Glutamate 5-semialdehyde + Orthophosphate + NADP+ <=> L-Glutamyl 5-phosphate + NADPH + H+ (R03313, EC 1.2.1.41). Catalysed by glutamate-5-semialdehyde dehydrogenase: CF168_16025, CF168_20465.
(3) L-Glutamate 5-semialdehyde <=> (S)-1-Pyrroline-5-carboxylate. L-Glutamate 5-semialdehyde <=> (S)-1-Pyrroline-5-carboxylate + H2O (R03314). Non-enzymatic.
(4) (S)-1-Pyrroline-5-carboxylate <=> L-Proline. L-Proline + NADP+ <=> (S)-1-Pyrroline-5-carboxylate + NADPH + H+ (R01251, EC 1.5.1.2). Catalysed by pyrroline-5-carboxylate reductase: CF168_14675.

Phosphatidylethanolamine (PE) biosynthesis, PA => PS => PE (module M00093, complete in this genome):
(1) Phosphatidate <=> CDP-diacylglycerol. CTP + Phosphatidate <=> Diphosphate + CDP-diacylglycerol (R01799, EC 2.7.7.41). Catalysed by phosphatidate cytidylyltransferase: CF168_06850.
(2) CDP-diacylglycerol <=> Phosphatidylserine. CDP-diacylglycerol + L-Serine <=> CMP + Phosphatidylserine (R01800, EC 2.7.8.8). Catalysed by CDP-diacylglycerol---serine O-phosphatidyltransferase: pssA (CF168_10745); CDP-diacylglycerol---serine O-phosphatidyltransferase: pssA (CF168_04990).
(3) Phosphatidylserine <=> Phosphatidylethanolamine. Phosphatidylserine <=> Phosphatidylethanolamine + CO2 (R02055, EC 4.1.1.65). Catalysed by phosphatidylserine decarboxylase: psd (CF168_17905).

Arginine biosynthesis, ornithine => arginine (module M00844, complete in this genome):
(1) Carbamoyl phosphate + L-Ornithine <=> L-Citrulline. Carbamoyl phosphate + L-Ornithine <=> Orthophosphate + L-Citrulline (R01398, EC 2.1.3.3). Catalysed by ornithine carbamoyltransferase: CF168_01295.
(2) L-Citrulline + L-Aspartate <=> N-(L-Arginino)succinate. ATP + L-Citrulline + L-Aspartate <=> AMP + Diphosphate + N-(L-Arginino)succinate (R01954, EC 6.3.4.5). Catalysed by argininosuccinate synthase: CF168_01300.
(3) N-(L-Arginino)succinate <=> L-Arginine + Fumarate. N-(L-Arginino)succinate <=> Fumarate + L-Arginine (R01086, EC 4.3.2.1). Catalysed by argininosuccinate lyase: argH (CF168_01305).

Cysteine biosynthesis, serine => cysteine (module M00021, complete in this genome):
(1) L-Serine <=> O-Acetyl-L-serine. L-Serine + Acetyl-CoA <=> O-Acetyl-L-serine + CoA (R00586, EC 2.3.1.30). Catalysed by serine O-acetyltransferase: cysE (CF168_09400).
(2) O-Acetyl-L-serine + Hydrogen sulfide <=> L-Cysteine. O-Acetyl-L-serine + Hydrogen sulfide <=> L-Cysteine + Acetate (R00897, EC 2.5.1.47). Catalysed by cysteine synthase: cysK (CF168_12960).

Glutathione biosynthesis, glutamate => glutathione (module M00118, complete in this genome):
(1) L-Glutamate <=> gamma-L-Glutamyl-L-cysteine. ATP + L-Glutamate + L-Cysteine <=> ADP + Orthophosphate + gamma-L-Glutamyl-L-cysteine (R00894, EC 6.3.2.2). Catalysed by glutamate---cysteine ligase: CF168_05045.
(2) gamma-L-Glutamyl-L-cysteine <=> Glutathione. ATP + gamma-L-Glutamyl-L-cysteine + Glycine <=> ADP + Orthophosphate + Glutathione (R00497, EC 6.3.2.3). Catalysed by glutathione synthase: CF168_03580.

Phosphate acetyltransferase-acetate kinase pathway, acetyl-CoA => acetate (module M00579, complete in this genome):
(1) Acetyl-CoA <=> Acetyl phosphate. Acetyl-CoA + Orthophosphate <=> CoA + Acetyl phosphate (R00230, EC 2.3.1.8). Catalysed by phosphate acetyltransferase: CF168_13015.
(2) Acetyl phosphate <=> Acetate. ATP + Acetate <=> ADP + Acetyl phosphate (R00315, EC 2.7.2.1). Catalysed by acetate kinase: CF168_13010.

Proline degradation, proline => glutamate (module M00970, complete in this genome):
(1) L-Proline <=> (S)-1-Pyrroline-5-carboxylate. L-Proline + Quinone <=> (S)-1-Pyrroline-5-carboxylate + Hydroquinone (R01253, EC 1.5.5.2). Catalysed by RHH-type transcriptional regulator, proline utilization regulon repressor / proline dehydrogenase / delta 1-pyrroline-5-carboxylate dehydrogenase: CF168_16680.
(2) (S)-1-Pyrroline-5-carboxylate <=> L-Glutamate 5-semialdehyde. L-Glutamate 5-semialdehyde <=> (S)-1-Pyrroline-5-carboxylate + H2O (R03314). Non-enzymatic.
(3) L-Glutamate 5-semialdehyde <=> L-Glutamate. L-Glutamate 5-semialdehyde + NADP+ + H2O <=> L-Glutamate + NADPH + H+ (R13148, EC 1.2.1.88). Catalysed by RHH-type transcriptional regulator, proline utilization regulon repressor / proline dehydrogenase / delta 1-pyrroline-5-carboxylate dehydrogenase: CF168_16680.

UDP-GlcA/GalA biosynthesis, UDP-Glc => UDP-GlcA => UDP-GalA (module M00999, complete in this genome):
(1) UDP-glucose <=> UDP-glucuronate. UDP-glucose + H2O + 2 NAD+ <=> UDP-glucuronate + 2 NADH + 2 H+ (R00286, EC 1.1.1.22). Catalysed by UDPglucose 6-dehydrogenase: CF168_20645.
(2) UDP-glucuronate <=> UDP-D-galacturonate (R01385, EC 5.1.3.6). Catalysed by UDP-glucuronate 4-epimerase: CF168_20650.

Reductive pentose phosphate cycle (Calvin cycle) (module M00165, partly present):
(1) CO2 + D-Ribulose 1,5-bisphosphate <=> 3-Phospho-D-glycerate. Reaction R00024. No gene is listed for this step.
(2) 3-Phospho-D-glycerate <=> 3-Phospho-D-glyceroyl phosphate. Reaction R01512 (pgk), as in step 4 of module M00003.
(3) 3-Phospho-D-glyceroyl phosphate <=> D-Glyceraldehyde 3-phosphate. Reaction R01061 (gap), as in step 5 of module M00003.
(4) D-Glyceraldehyde 3-phosphate <=> Glycerone phosphate. Reaction R01015 (CF168_15620), as in step 6 of module M00003.
(5) D-Glyceraldehyde 3-phosphate + Glycerone phosphate <=> D-Fructose 1,6-bisphosphate. Reaction R01068 (CF168_04040), as in step 7 of module M00003.
(6) D-Fructose 1,6-bisphosphate <=> D-Fructose 6-phosphate. Reaction R00762 (CF168_17560), as in step 8 of module M00003.
(7) D-Fructose 6-phosphate + D-Glyceraldehyde 3-phosphate <=> D-Erythrose 4-phosphate + D-Xylulose 5-phosphate. Reaction R01067 (tkt), as in step 8 of module M00004.
(8) D-Erythrose 4-phosphate + Glycerone phosphate <=> Sedoheptulose 1,7-bisphosphate. Sedoheptulose 1,7-bisphosphate <=> Glycerone phosphate + D-Erythrose 4-phosphate (R01829, EC 4.1.2.13). Catalysed by fructose-bisphosphate aldolase, class II: CF168_04040.
(9) From the product of step 7: D-Erythrose 4-phosphate + D-Fructose 6-phosphate <=> Sedoheptulose 7-phosphate + D-Glyceraldehyde 3-phosphate. Reaction R08575 (tal), as in step 7 of module M00004.
(10) From the product of step 8: Sedoheptulose 1,7-bisphosphate <=> Sedoheptulose 7-phosphate. Reaction R01845. No gene is listed for this step.
(11) Sedoheptulose 7-phosphate + D-Glyceraldehyde 3-phosphate <=> D-Ribose 5-phosphate + D-Xylulose 5-phosphate. Reaction R01641 (tkt), as in step 6 of module M00004.
(12) D-Ribose 5-phosphate <=> D-Ribulose 5-phosphate. Reaction R01056 (CF168_15900), as in step 5 of module M00004.
(13) From the product of step 11: D-Xylulose 5-phosphate <=> D-Ribulose 5-phosphate. Reaction R01529 (CF168_01370), as in step 4 of module M00004.
(14) D-Ribulose 5-phosphate <=> D-Ribulose 1,5-bisphosphate. ATP + D-Ribulose 5-phosphate <=> ADP + D-Ribulose 1,5-bisphosphate (R01523, EC 2.7.1.19). Catalysed by phosphoribulokinase: CF168_03805.

Reductive citrate cycle (Arnon-Buchanan cycle) (module M00173, partly present):
(1) Acetyl-CoA <=> Pyruvate. Reaction R01196 or R10866. No gene is listed for this step.
(2) Pyruvate <=> Phosphoenolpyruvate. ATP + Pyruvate + H2O <=> AMP + Phosphoenolpyruvate + Orthophosphate (R00199, EC 2.7.9.2). Catalysed by pyruvate, water dikinase: CF168_12040.
(3) Phosphoenolpyruvate <=> Oxaloacetate. Orthophosphate + Oxaloacetate <=> H2O + Phosphoenolpyruvate + CO2 (R00345, EC 4.1.1.31). Catalysed by phosphoenolpyruvate carboxylase: CF168_01280.
(4) Oxaloacetate <=> (S)-Malate. Reaction R00342 (CF168_03240), as in step 10 of module M00009.
(5) (S)-Malate <=> Fumarate. Reaction R01082 (CF168_09310), as in step 9 of module M00009.
(6) Fumarate <=> Succinate. Reaction R02164 (CF168_18800, CF168_12185, sdhB, CF168_12195, sdhD, frdB, CF168_18805, CF168_18810), as in step 8 of module M00009.
(7) Succinate <=> Succinyl-CoA. Reaction R00405 (CF168_12160, CF168_12165), as in step 7 of module M00009.
(8) Succinyl-CoA <=> 2-Oxoglutarate. Reaction R01197. No gene is listed for this step.
(9) 2-Oxoglutarate <=> Isocitrate. Reaction R00267 (CF168_11970), as in step 3 of module M00009.
(10) Isocitrate <=> cis-Aconitate. Reaction R01900 (acnB), as in step 2 of module M00009.
(11) cis-Aconitate <=> Citrate. Reaction R01325 (acnB), as in step 2 of module M00009.
(12) Citrate <=> (3S)-Citryl-CoA. Reaction R01322. No gene is listed for this step.
(13) (3S)-Citryl-CoA <=> Oxaloacetate + Acetyl-CoA. Reaction R00354. No gene is listed for this step.

C5 isoprenoid biosynthesis, non-mevalonate pathway (module M00096, partly present):
(1) D-Glyceraldehyde 3-phosphate + Pyruvate <=> 1-Deoxy-D-xylulose 5-phosphate. Pyruvate + D-Glyceraldehyde 3-phosphate <=> 1-Deoxy-D-xylulose 5-phosphate + CO2 (R05636, EC 2.2.1.7). Catalysed by 1-deoxy-D-xylulose-5-phosphate synthase: CF168_06335.
(2) 1-Deoxy-D-xylulose 5-phosphate <=> 2-C-Methyl-D-erythritol 4-phosphate. 2-C-Methyl-D-erythritol 4-phosphate + NADP+ <=> 1-Deoxy-D-xylulose 5-phosphate + NADPH + H+ (R05688, EC 1.1.1.267). Catalysed by 1-deoxy-D-xylulose-5-phosphate reductoisomerase: CF168_06855.
(3) 2-C-Methyl-D-erythritol 4-phosphate <=> 4-(Cytidine 5'-diphospho)-2-C-methyl-D-erythritol. 2-C-Methyl-D-erythritol 4-phosphate + CTP <=> 4-(Cytidine 5'-diphospho)-2-C-methyl-D-erythritol + Diphosphate (R05633, EC 2.7.7.60). Catalysed by 2-C-methyl-D-erythritol 4-phosphate cytidylyltransferase: CF168_15110.
(4) 4-(Cytidine 5'-diphospho)-2-C-methyl-D-erythritol <=> 2-Phospho-4-(cytidine 5'-diphospho)-2-C-methyl-D-erythritol. 4-(Cytidine 5'-diphospho)-2-C-methyl-D-erythritol + ATP <=> 2-Phospho-4-(cytidine 5'-diphospho)-2-C-methyl-D-erythritol + ADP (R05634, EC 2.7.1.148). Catalysed by 4-diphosphocytidyl-2-C-methyl-D-erythritol kinase: CF168_16935.
(5) 2-Phospho-4-(cytidine 5'-diphospho)-2-C-methyl-D-erythritol <=> 2-C-Methyl-D-erythritol 2,4-cyclodiphosphate. 2-Phospho-4-(cytidine 5'-diphospho)-2-C-methyl-D-erythritol <=> 2-C-Methyl-D-erythritol 2,4-cyclodiphosphate + CMP (R05637, EC 4.6.1.12). Catalysed by 2-C-methyl-D-erythritol 2,4-cyclodiphosphate synthase: CF168_15105.
(6) 2-C-Methyl-D-erythritol 2,4-cyclodiphosphate <=> 1-Hydroxy-2-methyl-2-butenyl 4-diphosphate. 2-C-Methyl-D-erythritol 2,4-cyclodiphosphate + 2 Reduced ferredoxin <=> 1-Hydroxy-2-methyl-2-butenyl 4-diphosphate + H2O + 2 Oxidized ferredoxin (R08689, EC 1.17.7.1). Catalysed by (E)-4-hydroxy-3-methylbut-2-enyl-diphosphate synthase: CF168_14495. Alternatively: 1-Hydroxy-2-methyl-2-butenyl 4-diphosphate + H2O + Oxidized flavodoxin <=> 2-C-Methyl-D-erythritol 2,4-cyclodiphosphate + Reduced flavodoxin (R10859, EC 1.17.7.3). Catalysed by (E)-4-hydroxy-3-methylbut-2-enyl-diphosphate synthase: CF168_14495.
(7) 1-Hydroxy-2-methyl-2-butenyl 4-diphosphate <=> Isopentenyl diphosphate. 1-Hydroxy-2-methyl-2-butenyl 4-diphosphate + 2 Reduced ferredoxin + 2 H+ <=> Isopentenyl diphosphate + 2 Oxidized ferredoxin + H2O (R05884, EC 1.17.7.4). Catalysed by 4-hydroxy-3-methylbut-2-en-1-yl diphosphate reductase: CF168_05175.
(8) Isopentenyl diphosphate <=> Dimethylallyl diphosphate. Reaction R01123. No gene is listed for this step.

Pimeloyl-ACP biosynthesis, BioC-BioH pathway, malonyl-ACP => pimeloyl-ACP (module M00572, partly present):
(1) Malonyl-[acyl-carrier protein] <=> Malonyl-[acp] methyl ester. S-Adenosyl-L-methionine + Malonyl-[acyl-carrier protein] <=> S-Adenosyl-L-homocysteine + Malonyl-[acp] methyl ester (R09543, EC 2.1.1.197). Catalysed by malonyl-CoA O-methyltransferase: bioC (CF168_08340).
(2) Malonyl-[acp] methyl ester <=> 3-Ketoglutaryl-[acp] methyl ester. Malonyl-[acp] methyl ester + Malonyl-[acyl-carrier protein] <=> 3-Ketoglutaryl-[acp] methyl ester + CO2 + Acyl-carrier protein (R10115, EC 2.3.1.179, 2.3.1.41). Catalysed by 3-oxoacyl-[acyl-carrier-protein] synthase I: CF168_13390, CF168_19195; 3-oxoacyl-[acyl-carrier-protein] synthase II: fabF, CF168_19210.
(3) 3-Ketoglutaryl-[acp] methyl ester <=> 3-Hydroxyglutaryl-[acp] methyl ester. 3-Ketoglutaryl-[acp] methyl ester + NADPH + H+ <=> 3-Hydroxyglutaryl-[acp] methyl ester + NADP+ (R10116, EC 1.1.1.100). Catalysed by 3-oxoacyl-[acyl-carrier protein] reductase: fabG, CF168_19205.
(4) 3-Hydroxyglutaryl-[acp] methyl ester <=> Enoylglutaryl-[acp] methyl ester. 3-Hydroxyglutaryl-[acp] methyl ester <=> Enoylglutaryl-[acp] methyl ester + H2O (R10117, EC 4.2.1.59). Catalysed by 3-hydroxyacyl-[acyl-carrier-protein] dehydratase: fabZ.
(5) Enoylglutaryl-[acp] methyl ester <=> Glutaryl-[acp] methyl ester. Reaction R10118. No gene is listed for this step.
(6) Glutaryl-[acp] methyl ester <=> 3-Ketopimeloyl-[acp] methyl ester. Glutaryl-[acp] methyl ester + Malonyl-[acyl-carrier protein] <=> 3-Ketopimeloyl-[acp] methyl ester + CO2 + Acyl-carrier protein (R10119, EC 2.3.1.179, 2.3.1.41). Catalysed by 3-oxoacyl-[acyl-carrier-protein] synthase I: CF168_13390, CF168_19195; 3-oxoacyl-[acyl-carrier-protein] synthase II: fabF, CF168_19210.
(7) 3-Ketopimeloyl-[acp] methyl ester <=> 3-Hydroxypimeloyl-[acp] methyl ester. 3-Ketopimeloyl-[acp] methyl ester + NADPH + H+ <=> 3-Hydroxypimeloyl-[acp] methyl ester + NADP+ (R10120, EC 1.1.1.100). Catalysed by 3-oxoacyl-[acyl-carrier protein] reductase: fabG, CF168_19205.
(8) 3-Hydroxypimeloyl-[acp] methyl ester <=> Enoylpimeloyl-[acp] methyl ester. 3-Hydroxypimeloyl-[acp] methyl ester <=> Enoylpimeloyl-[acp] methyl ester + H2O (R10121, EC 4.2.1.59). Catalysed by 3-hydroxyacyl-[acyl-carrier-protein] dehydratase: fabZ.
(9) Enoylpimeloyl-[acp] methyl ester <=> Pimeloyl-[acyl-carrier protein] methyl ester. Reaction R10122. No gene is listed for this step.
(10) Pimeloyl-[acyl-carrier protein] methyl ester <=> Pimeloyl-[acyl-carrier protein]. Pimeloyl-[acyl-carrier protein] methyl ester + H2O <=> Pimeloyl-[acyl-carrier protein] + Methanol (R09725, EC 3.1.1.85). Catalysed by pimeloyl-[acyl-carrier protein] methyl ester esterase: bioH (CF168_20240).

Formaldehyde assimilation, serine pathway (module M00346, partly present):
(1) Glycine <=> L-Serine. Reaction R00945 (glyA), as in step 1 of module M00140.
(2) L-Serine <=> Hydroxypyruvate. L-Serine + Glyoxylate <=> Hydroxypyruvate + Glycine (R00588, EC 2.6.1.45). Catalysed by alanine-glyoxylate transaminase / serine-glyoxylate transaminase / serine-pyruvate transaminase: CF168_19050.
(3) Hydroxypyruvate <=> D-Glycerate. D-Glycerate + NAD+ <=> Hydroxypyruvate + NADH + H+ (R01388, EC 1.1.1.29). Catalysed by glycerate dehydrogenase: CF168_04760.
(4) D-Glycerate <=> 2-Phospho-D-glycerate. D-Glycerate + ATP <=> 2-Phospho-D-glycerate + ADP (R08572, EC 2.7.1.165). Catalysed by glycerate 2-kinase: CF168_07470.
(5) 2-Phospho-D-glycerate <=> Phosphoenolpyruvate. Reaction R00658 (CF168_15120), as in step 2 of module M00003.
(6) Phosphoenolpyruvate <=> Oxaloacetate. Reaction R00345 (CF168_01280), as in step 3 of module M00173.
(7) Oxaloacetate <=> (S)-Malate. Reaction R00342 (CF168_03240), as in step 10 of module M00009.
(8) (S)-Malate <=> L-Malyl-CoA. Reaction R01256. No gene is listed for this step.
(9) L-Malyl-CoA <=> Glyoxylate. Reaction R00473. No gene is listed for this step.
(10) Glyoxylate <=> Glycine. Reaction R00588 (CF168_19050), as in step 2 of module M00346.

Methionine salvage pathway (module M00034, partly present):
(1) L-Methionine <=> S-Adenosyl-L-methionine. Orthophosphate + Diphosphate + S-Adenosyl-L-methionine <=> ATP + L-Methionine + H2O (R00177, EC 2.5.1.6). Catalysed by S-adenosylmethionine synthetase: CF168_02250, CF168_04020.
(2) S-Adenosyl-L-methionine <=> S-Adenosylmethioninamine. S-Adenosyl-L-methionine + H+ <=> S-Adenosylmethioninamine + CO2 (R00178, EC 4.1.1.50). Catalysed by S-adenosylmethionine decarboxylase: CF168_12600.
(3) S-Adenosylmethioninamine <=> 5'-Methylthioadenosine. S-Adenosylmethioninamine + Putrescine <=> 5'-Methylthioadenosine + Spermidine (R01920, EC 2.5.1.16). Catalysed by spermidine synthase: CF168_16630.
(4) 5'-Methylthioadenosine <=> 5-Methylthio-D-ribose. 5'-Methylthioadenosine + H2O <=> Adenine + 5-Methylthio-D-ribose (R01401, EC 3.2.2.9). Catalysed by adenosylhomocysteine nucleosidase: CF168_05590.
(5) 5-Methylthio-D-ribose <=> S-Methyl-5-thio-D-ribose 1-phosphate. Reaction R04143. No gene is listed for this step.
- Alternative to steps 4-5: 5'-Methylthioadenosine <=> S-Methyl-5-thio-D-ribose 1-phosphate. 5'-Methylthioadenosine + Orthophosphate <=> Adenine + S-Methyl-5-thio-D-ribose 1-phosphate (R01402, EC 2.4.2.28). Catalysed by purine-nucleoside/S-methyl-5'-thioadenosine phosphorylase / adenosine deaminase: CF168_04975.
(6) S-Methyl-5-thio-D-ribose 1-phosphate <=> S-Methyl-5-thio-D-ribulose 1-phosphate. Reaction R04420. No gene is listed for this step.
(7) S-Methyl-5-thio-D-ribulose 1-phosphate <=> 2,3-Diketo-5-methylthiopentyl-1-phosphate. Reaction R07392. No gene is listed for this step.
(8) 2,3-Diketo-5-methylthiopentyl-1-phosphate <=> 2-Hydroxy-3-keto-5-methylthiopentenyl-1-phosphate. Reaction R07393. No gene is listed for this step.
(9) 2-Hydroxy-3-keto-5-methylthiopentenyl-1-phosphate <=> 1,2-Dihydroxy-5-(methylthio)pent-1-en-3-one. Reaction R07394. No gene is listed for this step.
- Alternative to steps 8-9: 2,3-Diketo-5-methylthiopentyl-1-phosphate <=> 1,2-Dihydroxy-5-(methylthio)pent-1-en-3-one. 2,3-Diketo-5-methylthiopentyl-1-phosphate + H2O <=> 1,2-Dihydroxy-5-(methylthio)pent-1-en-3-one + Orthophosphate (R07395, EC 3.1.3.77). Catalysed by enolase-phosphatase E1: mtnC (CF168_00480).
(10) 1,2-Dihydroxy-5-(methylthio)pent-1-en-3-one <=> 4-Methylthio-2-oxobutanoic acid. Reaction R07364. No gene is listed for this step.
(11) 4-Methylthio-2-oxobutanoic acid <=> L-Methionine. 4-Methylthio-2-oxobutanoic acid + L-Glutamate <=> L-Methionine + 2-Oxoglutarate (R07396, EC 2.6.1.57). Catalysed by aromatic-amino-acid transaminase: CF168_10150.

Photorespiration (module M00532, partly present):
(1) D-Ribulose 1,5-bisphosphate <=> 2-Phosphoglycolate + 3-Phospho-D-glycerate. Reaction R03140. No gene is listed for this step.
(2) 2-Phosphoglycolate <=> Glycolate. 2-Phosphoglycolate + H2O <=> Glycolate + Orthophosphate (R01334, EC 3.1.3.18). Catalysed by phosphoglycolate phosphatase: CF168_01375, CF168_08070.
(3) Glycolate + Oxygen <=> Glyoxylate + Hydrogen peroxide. Reaction R00475. No gene is listed for this step.
(4) Hydrogen peroxide => Oxygen. 2 Hydrogen peroxide <=> Oxygen + 2 H2O (R00009, EC 1.11.1.6). Catalysed by catalase: CF168_07480, CF168_16255.
(5) From the product of step 3: Glyoxylate + L-Glutamate <=> 2-Oxoglutarate + Glycine. Glycine + 2-Oxoglutarate <=> Glyoxylate + L-Glutamate (R00372, EC 2.6.1.44). Catalysed by alanine-glyoxylate transaminase / serine-glyoxylate transaminase / serine-pyruvate transaminase: CF168_19050.
- Alternative to step 5: Glyoxylate <=> Glycine. L-Alanine + Glyoxylate <=> Pyruvate + Glycine (R00369, EC 2.6.1.44). Catalysed by alanine-glyoxylate transaminase / serine-glyoxylate transaminase / serine-pyruvate transaminase: CF168_19050.
(6) Glycine <=> L-Serine. Reaction R00945 (glyA), as in step 1 of module M00140.
(7) L-Serine + Glyoxylate <=> Hydroxypyruvate + Glycine. Reaction R00588 (CF168_19050), as in step 2 of module M00346.
(8) Hydroxypyruvate <=> D-Glycerate. Reaction R01388 (CF168_04760), as in step 3 of module M00346.
(9) D-Glycerate <=> 3-Phospho-D-glycerate. Reaction R01514. No gene is listed for this step.
(10) From the product of step 7: Glycine <=> Ammonia. Reaction R01221 (CF168_03295, lpdA, gcvT, gcvH), as in step 4 of module M00621.

Siroheme biosynthesis, glutamyl-tRNA => siroheme (module M00846, partly present):
(1) L-Glutamyl-tRNA(Glu) <=> (S)-4-Amino-5-oxopentanoate. Reaction R04109 (CF168_16925), as in step 2 of module M00121.
(2) (S)-4-Amino-5-oxopentanoate <=> 5-Aminolevulinate. Reaction R02272 (hemL), as in step 3 of module M00121.
(3) 5-Aminolevulinate <=> Porphobilinogen. Reaction R00036 (CF168_02110, CF168_09040), as in step 4 of module M00121.
(4) Porphobilinogen <=> Hydroxymethylbilane. Reaction R00084 (CF168_18915), as in step 5 of module M00121.
(5) Hydroxymethylbilane <=> Uroporphyrinogen III. Reaction R03165 (CF168_18920), as in step 6 of module M00121.
(6) Uroporphyrinogen III <=> Precorrin 2. 2 S-Adenosyl-L-methionine + Uroporphyrinogen III <=> 2 S-Adenosyl-L-homocysteine + Precorrin 2 (R03194, EC 2.1.1.107). Catalysed by uroporphyrin-III C-methyltransferase: cobA (CF168_16480); uroporphyrin-III C-methyltransferase: CF168_18925.
(7) Precorrin 2 <=> Sirohydrochlorin. Precorrin 2 + NAD+ <=> Sirohydrochlorin + NADH + H+ (R03947, EC 1.3.1.76). Catalysed by precorrin-2 dehydrogenase: CF168_13565.
(8) Sirohydrochlorin <=> Siroheme. Reaction R02864. No gene is listed for this step.

PreQ1 biosynthesis, GTP => 7-Aminomethyl-7-deazaguanine (module M00988, partly present):
(1) GTP <=> Formamidopyrimidine nucleoside triphosphate. Reaction R00428 (CF168_01850), as in step 1 of module M00126.
(2) Formamidopyrimidine nucleoside triphosphate <=> 2,5-Diaminopyrimidine nucleoside triphosphate. Reaction R05046 (CF168_01850), as in step 2 of module M00126.
(3) 2,5-Diaminopyrimidine nucleoside triphosphate <=> 2,5-Diamino-6-(5'-triphosphoryl-3',4'-trihydroxy-2'-oxopentyl)-amino-4-oxopyrimidine. Reaction R05048 (CF168_01850), as in step 3 of module M00126.
(4) 2,5-Diamino-6-(5'-triphosphoryl-3',4'-trihydroxy-2'-oxopentyl)-amino-4-oxopyrimidine <=> 7,8-Dihydroneopterin 3'-triphosphate. Reaction R04639 (CF168_01850), as in step 4 of module M00126.
(5) 7,8-Dihydroneopterin 3'-triphosphate <=> 6-Carboxy-5,6,7,8-tetrahydropterin. Reaction R09959. No gene is listed for this step.
(6) 6-Carboxy-5,6,7,8-tetrahydropterin <=> 7-Carboxy-7-carbaguanine. 6-Carboxy-5,6,7,8-tetrahydropterin <=> 7-Carboxy-7-carbaguanine + Ammonia (R10002, EC 4.3.99.3). Catalysed by 7-carboxy-7-deazaguanine synthase: CF168_09930.
(7) 7-Carboxy-7-carbaguanine <=> 7-Cyano-7-carbaguanine. 2 ATP + Ammonia + 7-Carboxy-7-carbaguanine <=> 2 AMP + 2 Diphosphate + 7-Cyano-7-carbaguanine (R09978, EC 6.3.4.20). Catalysed by 7-cyano-7-deazaguanine synthase: CF168_09925.
(8) 7-Cyano-7-carbaguanine <=> 7-Aminomethyl-7-carbaguanine. 7-Aminomethyl-7-carbaguanine + 2 NADP+ <=> 7-Cyano-7-carbaguanine + 2 NADPH + 2 H+ (R07605, EC 1.7.1.13). Catalysed by 7-cyano-7-deazaguanine reductase: CF168_06710.

De novo pyrimidine biosynthesis, glutamine (+ PRPP) => UMP (module M00051, partly present):
(1) L-Glutamine <=> Carbamoyl phosphate. 2 ATP + L-Glutamine + HCO3- + H2O <=> 2 ADP + Orthophosphate + L-Glutamate + Carbamoyl phosphate (R00575, EC 6.3.5.5). Catalysed by carbamoyl-phosphate synthase large subunit: carB (CF168_15955); carbamoyl-phosphate synthase small subunit: CF168_15960.
(2) Carbamoyl phosphate <=> N-Carbamoyl-L-aspartate. Carbamoyl phosphate + L-Aspartate <=> Orthophosphate + N-Carbamoyl-L-aspartate (R01397, EC 2.1.3.2). Catalysed by aspartate carbamoyltransferase catalytic subunit: CF168_05500.
(3) N-Carbamoyl-L-aspartate <=> (S)-Dihydroorotate. (S)-Dihydroorotate + H2O <=> N-Carbamoyl-L-aspartate (R01993, EC 3.5.2.3). Catalysed by dihydroorotase: CF168_04440.
(4) (S)-Dihydroorotate <=> Orotate. (S)-Dihydroorotate + Quinone <=> Orotate + Hydroquinone (R01868, EC 1.3.5.2). Catalysed by dihydroorotate dehydrogenase: CF168_11790.
(5) Orotate + 5-Phospho-alpha-D-ribose 1-diphosphate <=> Orotidine 5'-phosphate. Orotidine 5'-phosphate + Diphosphate <=> Orotate + 5-Phospho-alpha-D-ribose 1-diphosphate (R01870, EC 2.4.2.10). Catalysed by orotate phosphoribosyltransferase: CF168_01845.
(6) Orotidine 5'-phosphate <=> UMP. Orotidine 5'-phosphate <=> UMP + CO2 (R00965, EC 4.1.1.23). Catalysed by orotidine-5'-phosphate decarboxylase: pyrF (CF168_10785).
